cobra_roundp3_ymodel (molecular-systems-biology/combined_thermo_13cmfa): Alternate Carbon Metabolism
Organism: an organism or community that the file does not name
6 reactions.
The model file names no subsystems; reactions are grouped by the subsystem or pathway that their identifiers have in BiGG, VMH, KEGG or MetaCyc, so a group may be only a fragment of its pathway.

1. Glycogen synthase  UDPGlc
   H2O + 4 UDPglucose <-> Glycogen C6H10O5 + 4 UDP C9H11N2O12P2 + 4.084 H+  (cytosol)

2. Phosphoglucomutase, EC 5.4.2.2, 5.4.2.5, 5.4.2.8
   D-Glucose 1-phosphate <-> D-Glucose 6-phosphate  (cytosol)

3. Aldehyde dehydrogenase (acetaldehyde, NADP), EC 1.2.1.-, 1.2.1.4, 1.2.1.5
   Acetaldehyde + H2O + NADP+ <-> Acetate + NADPH + 2 H+  (cytosol)

4. Glycerol kinase, EC 2.7.1.30
   ATP C10H12N5O13P3 + Glycerol <-> ADP C10H12N5O10P2 + Glycerol 3-phosphate + 0.906 H+  (cytosol)

5. Glycerol-3-phosphatase, EC 3.1.3.2, 3.1.3.21
   Glycerol 3-phosphate + H2O + 0.166 H+ <-> Glycerol + Phosphate  (cytosol)

6. Glycerol-3-phosphate dehydrogenase (NADP), EC 1.1.1.94
   Glycerol 3-phosphate + Ubiquinone-8 <-> Dihydroxyacetone phosphate + Ubiquinol-8  (cytosol)